Energy Production and Conversion in an organism or community that the file does not name
Subsystem of SRR9220223.asm1 (Gibbons-Lab/2021_microbiome_course_data), a genome-scale metabolic model of an organism or community that the file does not name. It holds 11 reactions and 9 genes.
The model file names no subsystems; reactions are grouped by the subsystem or pathway that their identifiers have in BiGG, VMH, KEGG or MetaCyc, so a group may be only a fragment of its pathway.

- H2O + Salicin 6-phosphate <-> 2-(Hydroxymethyl)phenol + Beta D glucose 6 phosphate in the cytosol. Salicin 6-phosphate glucohydrolase, encoded by k141_150_24.
- Acetyl phosphate + H2O -> Acetate + H+ + Phosphate in the cytosol. Acylphosphatase (2), encoded by k141_284_158.
- Acetate + ATP + CoA -> Acetyl-CoA + AMP + Diphosphate in the cytosol. Acetyl-CoA synthetase, encoded by k141_54_135.
- Isocitrate + NADP+ <-> H+ + NADPH + Oxalosuccinate in the cytosol. Isocitrate:NADP+ oxidoreductase (decarboxylating), encoded by k141_284_5.
- H+ + Oxalosuccinate -> 2-Oxoglutarate + CO2 in the cytosol. Oxalosuccinate carboxy-lyase (2-oxoglutarate-forming), encoded by k141_284_5.
- L-Lactate + Menaquinone 7 -> Menaquinol 7 + Pyruvate in the cytosol. Lactate-quinone oxidoreductase, encoded by k141_134_20.
- H2O + Menaquinone 7 + Pyruvate -> Acetate + CO2 + Menaquinol 7 in the cytosol. Pyruvate:menaquinone oxidoreductase, encoded by k141_238_5.
- L-Malate + Menaquinone 7 -> Menaquinol 7 + Oxaloacetate in the cytosol. Malate dehydrogenase (menaquinone 7 as acceptor), encoded by k141_134_20.
- ATP + Sedoheptulose 7-phosphate -> ADP + Sedoheptulose 1,7-bisphosphate + H+ in the cytosol. Phosphofructokinase (s7p), encoded by k141_25_18.
- Glyceraldehyde 3-phosphate + NAD+ + Phosphate -> 3-Phospho-D-glyceroyl phosphate + NADH + H+ in the cytosol. Glyceraldehyde-3-phosphate dehydrogenase, encoded by k141_153_10.
- 3-Phospho-D-glyceroyl phosphate + NADPH + H+ -> Glyceraldehyde 3-phosphate + NADP+ + Phosphate in the cytosol. Glyceraldehyde-3-phosphate dehydrogenase (NADP), encoded by k141_268_5.

Genes: k141_150_24, k141_54_135, k141_284_158, k141_153_10, k141_268_5, k141_284_5, k141_134_20, k141_25_18, k141_238_5